De Novo Triacylglycerol Biosynthesis TG(18:2(9Z,12Z)/22:0/22:0) (SMP0066812, PW067822)

Organism: Mus musculus
Category: Metabolite Pathway / Metabolic

Summary
A triglyceride (TG, triacylglycerol, TAG, or triacylglyceride) is an ester derived from glycerol and three fatty acids. Triglycerides are the main constituents of body fat in humans and other animals, as well as vegetable fat. They are also present in the blood to enable the bidirectional transference of adipose fat and blood glucose from the liver, and are a major component of human skin oils (Wikipedia). De novo biosynthesis of triglycerides is also known as the phosphatidic acid pathway, and it is mainly associated with the liver and adipose tissue. All membrane-localized enzymes are coloured dark green in the image. First, dihydroxyacetone phosphate (or glycerone phosphate) from glycolysis is used by the cytosolic enzyme glycerol-3-phosphate dehydrogenase [NAD(+)] to synthesize sn-glycerol 3-phosphate. Second, the mitochondrial outer membrane enzyme glycerol-3-phosphate acyltransferase esterifies an acyl-group to the sn-1 position of sn-glycerol 3-phosphate to form 1-acyl-sn-glycerol 3-phosphate (lysophosphatidic acid or LPA). The next three steps are localized to the endoplasmic reticulum membrane. The enzyme 1-acyl-sn-glycerol-3-phosphate acyltransferase converts LPA into phosphatidic acid (1,2-diacyl-sn-glycerol 3-phosphate) by esterifying an acyl-group to the sn-2 position of the glycerol backbone. Next, magnesium-dependent phosphatidate phosphatase catalyzes the conversion of phosphatidic acid into diacylglycerol. Last, the enzyme diacylglycerol O-acyltransferase synthesizes triacylglycerol from diacylglycerol and a fatty acyl-CoA.

Reactions and transport
1. NADH + Dihydroxyacetone phosphate + Hydrogen Ion => NAD + Glycerol 3-phosphate; catalyst: Glycerol-3-phosphate dehydrogenase [NAD(+)], cytoplasmic (Gpd1)
2. Linoleoyl-CoA + Glycerol 3-phosphate => Coenzyme A + LPA(18:2(9Z,12Z)/0:0); catalyst: Glycerol-3-phosphate acyltransferase 1, mitochondrial (Gpam)
3. Transport: LPA(18:2(9Z,12Z)/0:0) [Mitochondrial Outer Membrane] => LPA(18:2(9Z,12Z)/0:0) [Endoplasmic Reticulum Membrane]
4. LPA(18:2(9Z,12Z)/0:0) + Docosanoyl-CoA => Coenzyme A + PA(18:2(9Z,12Z)/22:0); catalyst: 1-acyl-sn-glycerol-3-phosphate acyltransferase beta (Agpat2)
5. Water + PA(18:2(9Z,12Z)/22:0) => DG(18:2(9Z,12Z)/22:0/0:0) + Phosphate; catalyst: Phosphatidate phosphatase LPIN1 (Lpin1)
6. DG(18:2(9Z,12Z)/22:0/0:0) + Docosanoyl-CoA => Coenzyme A + TG(18:2(9Z,12Z)/22:0/22:0); catalyst: Diacylglycerol O-acyltransferase 1 (Dgat1)

Linked pathways
Glycolysis via Dihydroxyacetone phosphate

Proteins
Diacylglycerol O-acyltransferase 1 (Dgat1, Q9Z2A7); Glycerol-3-phosphate acyltransferase 1, mitochondrial (Gpam, Q61586); Phosphatidate phosphatase LPIN1 (Lpin1, Q91ZP3); 1-acyl-sn-glycerol-3-phosphate acyltransferase beta (Agpat2, Q8K3K7); Glycerol-3-phosphate dehydrogenase [NAD(+)], cytoplasmic (Gpd1, P13707)

Metabolites
Coenzyme A; DG(18:2(9Z,12Z)/22:0/0:0); Dihydroxyacetone phosphate; Docosanoyl-CoA; Glycerol 3-phosphate; Hydrogen Ion; LPA(18:2(9Z,12Z)/0:0); Linoleoyl-CoA; NAD; NADH; PA(18:2(9Z,12Z)/22:0); Phosphate; TG(18:2(9Z,12Z)/22:0/22:0); Water

References
PMID 8944226, PMID 3027100, PMID 3755721, PMID 3015943, PMID 11792863, PMID 11138012, PMID 16141072